1334 (emmaatlls/git_repository_emma): Phosphate and sulfur
Organism: an organism or community that the file does not name
7 reactions and 1 gene.
The model file names no subsystems; reactions are grouped by the subsystem or pathway that their identifiers have in BiGG, VMH, KEGG or MetaCyc, so a group may be only a fragment of its pathway.

1. FMN dependent monooxygenase  ethanesulfonate (FDMO1)
   Ethanesulfonate + Flavin mononucleotide reduced C17H21N4O9P + O2 → Acetaldehyde + FMN C17H19N4O9P + H2O + H+ + Sulfite  (cytosol)
   Genes: BIPGIN_02224
   MetaNetX MNXR99486

2. FMN dependent monooxygenase  butanesulfonate (FDMO2_1)
   Butanesulfonate + Flavin mononucleotide reduced C17H21N4O9P + O2 → Butanal + FMN C17H19N4O9P + H2O + H+ + Sulfite  (cytosol)
   Genes: BIPGIN_02224
   MetaNetX MNXR99488

3. FMN dependent monooxygenase  hexanesulfonate (FDMO3_1)
   Flavin mononucleotide reduced C17H21N4O9P + Hexanesulfonate + O2 → FMN C17H19N4O9P + H2O + H+ + Hexanal + Sulfite  (cytosol)
   Genes: BIPGIN_02224
   MetaNetX MNXR99490

4. FMN dependent monooxygenase  taurine (FDMO4_1)
   Flavin mononucleotide reduced C17H21N4O9P + O2 + Taurine → Aminoacetaldehyde C2H5NO + FMN C17H19N4O9P + H2O + H+ + Sulfite  (cytosol)
   Genes: BIPGIN_02224
   MetaNetX MNXR99492

5. FMN dependent monooxygenase  sulfoacetate (FDMO5_1)
   Flavin mononucleotide reduced C17H21N4O9P + O2 + Sulfoacetate → FMN C17H19N4O9P + Glyoxylate + H2O + H+ + Sulfite  (cytosol)
   Genes: BIPGIN_02224
   MetaNetX MNXR99494

6. FMN dependent monooxygenase  isethionate (FDMO6_1)
   Flavin mononucleotide reduced C17H21N4O9P + Isethionate + O2 → FMN C17H19N4O9P + Glycolaldehyde + H2O + H+ + Sulfite  (cytosol)
   Genes: BIPGIN_02224
   MetaNetX MNXR99496

7. FmnRD dependent monooxygenase  methanesulfonate (FDMO_1)
   Flavin mononucleotide reduced C17H21N4O9P + Methanesulfonate + O2 → Formaldehyde + FMN C17H19N4O9P + H2O + H+ + Sulfite  (cytosol)
   Genes: BIPGIN_02224
   MetaNetX MNXR99497